Terpenoid backbone biosynthesis - Methanobacterium sp. MZ-A1
KEGG pathway metn00900
Organism: Methanobacterium sp. MZ-A1 (Prokaryotes > Archaea > Methanobacteriota > Methanobacterium)
The steps and any description are KEGG's general ones. This genome's genes are matched to them by orthology.
Class: Metabolism > Metabolism of terpenoids and polyketides

## C5 isoprenoid biosynthesis, mevalonate pathway, archaea (module M00849, complete in this genome)
Step 1: Acetyl-CoA <=> Acetoacetyl-CoA. 2 Acetyl-CoA <=> CoA + Acetoacetyl-CoA (R00238, EC 2.3.1.9). Catalysed by acetyl-CoA C-acetyltransferase: BK008_08975.
Step 2: Acetoacetyl-CoA + Acetyl-CoA => (S)-3-Hydroxy-3-methylglutaryl-CoA. (S)-3-Hydroxy-3-methylglutaryl-CoA + CoA <=> Acetyl-CoA + H2O + Acetoacetyl-CoA (R01978, EC 2.3.3.10). Catalysed by hydroxymethylglutaryl-CoA synthase: BK008_08970.
Step 3: (S)-3-Hydroxy-3-methylglutaryl-CoA => (R)-Mevalonate. (R)-Mevalonate + CoA + 2 NADP+ <=> (S)-3-Hydroxy-3-methylglutaryl-CoA + 2 NADPH + 2 H+ (R02082, EC 1.1.1.34). Catalysed by hydroxymethylglutaryl-CoA reductase (NADPH): BK008_01310.
Step 4: (R)-Mevalonate => (R)-5-Phosphomevalonate. ATP + (R)-Mevalonate <=> ADP + (R)-5-Phosphomevalonate (R02245, EC 2.7.1.36). Catalysed by mevalonate kinase: BK008_00140.
Step 5: (R)-5-Phosphomevalonate => trans-Anhydromevalonate 5-phosphate. (R)-5-Phosphomevalonate <=> trans-Anhydromevalonate 5-phosphate + H2O (R12894, EC 4.2.1.182). Catalysed by phosphomecalonate degydratase small subunit: BK008_05790; phosphomecalonate degydratase large subunit: BK008_05200.
Step 6: trans-Anhydromevalonate 5-phosphate => Isopentenyl phosphate. trans-Anhydromevalonate 5-phosphate <=> Isopentenyl phosphate + CO2 (R12895, EC 4.1.1.126). Catalysed by flavin prenyltransferase: BK008_11725; anhydromevalonate phosphate decarboxylase: BK008_04610.
Step 7: From the product of step 3: (R)-Mevalonate => (R)-Mevalonate 3-phosphate. Reaction R10779. No gene is listed for this step.
Step 8: (R)-Mevalonate 3-phosphate => (R)-Mevalonate 3,5-bisphosphate. Reaction R10780. No gene is listed for this step.
Step 9: (R)-Mevalonate 3,5-bisphosphate => Isopentenyl phosphate. Reaction R10781. No gene is listed for this step.
Step 10: Isopentenyl phosphate => Isopentenyl diphosphate. ATP + Isopentenyl phosphate <=> ADP + Isopentenyl diphosphate (R10093, EC 2.7.4.26). Catalysed by isopentenyl phosphate kinase: BK008_00135.
Step 11: Isopentenyl diphosphate <=> Dimethylallyl diphosphate (R01123, EC 5.3.3.2). Catalysed by isopentenyl-diphosphate Delta-isomerase: BK008_00130.

## C10-C20 isoprenoid biosynthesis, bacteria (module M00364, complete in this genome)
Step 1: Dimethylallyl diphosphate + Isopentenyl diphosphate => Geranyl diphosphate. Dimethylallyl diphosphate + Isopentenyl diphosphate <=> Diphosphate + Geranyl diphosphate (R01658, EC 2.5.1.1). Catalysed by geranylgeranyl diphosphate synthase, type I: BK008_00120.
Step 2: Geranyl diphosphate + Isopentenyl diphosphate => trans,trans-Farnesyl diphosphate. Geranyl diphosphate + Isopentenyl diphosphate <=> Diphosphate + trans,trans-Farnesyl diphosphate (R02003, EC 2.5.1.10). Catalysed by geranylgeranyl diphosphate synthase, type I: BK008_00120.
Step 3: trans,trans-Farnesyl diphosphate + Isopentenyl diphosphate => Geranylgeranyl diphosphate. trans,trans-Farnesyl diphosphate + Isopentenyl diphosphate <=> Diphosphate + Geranylgeranyl diphosphate (R02061, EC 2.5.1.29). Catalysed by geranylgeranyl diphosphate synthase, type I: BK008_00120.

## Further reactions
- Geranylgeranyl diphosphate => tritrans,heptacis-Undecaprenyl diphosphate. Geranylgeranyl diphosphate + 7 Isopentenyl diphosphate <=> 7 Diphosphate + tritrans,heptacis-Undecaprenyl diphosphate (R09730, EC 2.5.1.89). Catalysed by tritrans,polycis-undecaprenyl-diphosphate synthase [geranylgeranyl-diphosphate specific]: BK008_08825.

## Modules complete in this genome
- C10-C20 isoprenoid biosynthesis, bacteria (M00364)
- C10-C20 isoprenoid biosynthesis, archaea (M00365)
- C5 isoprenoid biosynthesis, mevalonate pathway, archaea (M00849)
